One subsystem of Lactobacillus delbrueckii subsp. lactis strain CNRZ327 (Tjmoutinho/Lactobacillus), a genome-scale metabolic model of Lactobacillus delbrueckii subsp. lactis: 6 reactions and 1 gene.
The model file names no subsystems; reactions are grouped by the subsystem or pathway that their identifiers have in BiGG, VMH, KEGG or MetaCyc, so a group may be only a fragment of its pathway.

- Acetyl-CoA + Hexanoyl-CoA <-> CoA + 3-Oxooctanoyl-CoA in the cytosol. Hexanoyl-CoA:acetyl-CoA C-acyltransferase (EC 2.3.1.16), encoded by 29397_._12_._peg_._1004.
- Acetyl-CoA + Octanoyl-CoA <-> CoA + 3-Oxodecanoyl-CoA in the cytosol. Octanoyl-CoA:acetyl-CoA C-acyltransferase (EC 2.3.1.16), encoded by 29397_._12_._peg_._1004.
- Acetyl-CoA + Myristoyl-CoA <-> CoA + 3-Oxopalmitoyl-CoA in the cytosol. myristoyl-CoA:acetylCoA C-myristoyltransferase (EC 2.3.1.155, 2.3.1.16), encoded by 29397_._12_._peg_._1004.
- Acetyl-CoA + Decanoyl-CoA <-> CoA + 3-Oxododecanoyl-CoA in the cytosol. Decanoyl-CoA:acetyl-CoA C-acyltransferase (EC 2.3.1.16), encoded by 29397_._12_._peg_._1004.
- Acetyl-CoA + Butyryl-CoA <-> CoA + 3-Oxohexanoyl-CoA in the cytosol. butanoyl-CoA:acetyl-CoA C-butanoyltransferase (EC 2.3.1.16, 2.3.1.9), encoded by 29397_._12_._peg_._1004 or 29397_._12_._peg_._1004.
- Acetyl-CoA + Lauroyl-CoA <-> CoA + 3-Oxotetradecanoyl-CoA in the cytosol. Lauroyl-CoA:acetyl-CoA C-acyltransferase (EC 2.3.1.16), encoded by 29397_._12_._peg_._1004.

Subsystem: Fatty acid elongation